One subsystem of Lactobacillus rhamnosus CRL1505 (Tjmoutinho/Lactobacillus), a genome-scale metabolic model of Lacticaseibacillus rhamnosus: 14 reactions and 3 genes.
The model file names no subsystems; reactions are grouped by the subsystem or pathway that their identifiers have in BiGG, VMH, KEGG or MetaCyc, so a group may be only a fragment of its pathway.

1. L-Glutamate:tRNA(Glu) ligase (AMP-forming), EC 6.1.1.17, 6.1.1.24
   ATP + L-Glutamate + tRNA-Glu -> PPi + AMP + H+ + L-Glutamyl-tRNA-Glu  (cytosol)
   Genes: 1286405_._4_._peg_._1440

2. Coproporphyrinogen:oxygen oxidoreductase(decarboxylating), EC 1.3.3.3
   O2 + 2 H+ + CoproporphyrinogenIII <-> 2 H2O + 2 CO2 + ProtoporphyrinogenIX  (cytosol)
   Genes: 1286405_._4_._peg_._726

3. protoheme ferro-lyase (protoporphyrin-forming), EC 4.99.1.1
   Protoporphyrin + Fe2+ <-> Heme + 2 H+  (cytosol)
   Genes: 1286405_._4_._peg_._1110

4. Protoporphyrinogen-IX:oxygen oxidoreductase, EC 1.3.3.4
   6 H2O + 2 Protoporphyrin -> 3 O2 + 2 ProtoporphyrinogenIX  (cytosol)

5. Nicotinate-nucleotide:dimethylbenzimidazole phospho-D-ribosyltransferase, EC 2.4.2.21
   Nicotinate ribonucleotide + Dimethylbenzimidazole -> H+ + Niacin + alpha-Ribazole 5'-phosphate  (cytosol)

6. alpha-ribazole 5-phosphate phosphatase, EC 3.1.3.73
   H2O + alpha-Ribazole 5'-phosphate -> Phosphate + alpha-Ribazole  (cytosol)

7. Adenosylcobalamin 5'-phosphate synthase, EC 2.7.8.26
   alpha-Ribazole + Adenosylcobinamide-GDP -> H+ + GMP + Calomide  (cytosol)

8. ATP:cobinamide Cobeta-adenosyltransferase, EC 2.5.1.17
   ATP + H+ + Cobinamide -> Triphosphate + Adenosyl cobinamide  (cytosol)

9. Adenosyl cobinamide kinase, EC 2.7.1.156
   ATP + Adenosyl cobinamide -> ADP + H+ + Adenosyl cobinamide phosphate  (cytosol)

10. Adenosyl cobinamide phosphate guanyltransferase, EC 2.7.7.62
   GTP + Adenosyl cobinamide phosphate -> PPi + H+ + Adenosylcobinamide-GDP  (cytosol)

11. Uroporphyrinogen-III carboxy-lyase, EC 4.1.1.37
   4 CO2 + CoproporphyrinogenIII -> 4 H+ + UroporphyrinogenIII  (cytosol)

12. S-Adenosyl-L-methionine:uroporphyrin-III C-methyltransferase, EC 2.1.1.107
   2 S-Adenosyl-L-methionine + UroporphyrinogenIII -> 2 S-Adenosyl-homocysteine + H+ + Precorrin 2  (cytosol)

13. S-Adenosyl-L-methionine:uroporphyrin-III C-methyltransferase, EC 1.3.1.76
   NAD + Precorrin 2 -> NADH + 2 H+ + Sirohydrochlorin  (cytosol)

14. S-Adenosyl-L-methionine:uroporphyrin-III C-methyltransferase, EC 4.99.1.4
   Sirohydrochlorin + Fe2+ -> 2 H+ + Siroheme  (cytosol)

Genes: 1286405_._4_._peg_._1440, 1286405_._4_._peg_._726, 1286405_._4_._peg_._1110

Subsystem: Porphyrin and chlorophyll metabolism